A KEGG organism pathway
Organism: Vreelandella neptunia MSP3 (Prokaryotes > Bacteria > other Gammaproteobacteria > Vreelandella)
Genes are placed on KEGG's reference pathway by orthology. The organism may not use every step.
Only part of this genome's gene assignments is listed here.

## Reactions
* 5-Carboxy-2-pentenoyl-CoA => (3S)-3-Hydroxyadipyl-CoA. 5-Carboxy-2-pentenoyl-CoA + H2O <=> (3S)-3-Hydroxyadipyl-CoA (R06942, EC 4.2.1.17). Catalysed by 3-hydroxyacyl-CoA dehydrogenase / enoyl-CoA hydratase / 3-hydroxybutyryl-CoA epimerase / enoyl-CoA isomerase: fadB (QEN58_11805).
* (3S)-3-Hydroxyadipyl-CoA => 3-Oxoadipyl-CoA. (3S)-3-Hydroxyadipyl-CoA + NAD+ <=> 3-Oxoadipyl-CoA + NADH + H+ (R06941, EC 1.1.1.35). Catalysed by 3-hydroxyacyl-CoA dehydrogenase / enoyl-CoA hydratase / 3-hydroxybutyryl-CoA epimerase / enoyl-CoA isomerase: fadB.

Name of this pathway: Caprolactam degradation - Vreelandella neptunia MSP3
KEGG pathway half00930
Class: Metabolism > Xenobiotics biodegradation and metabolism
